Phenylalanine metabolism in Nautilia profundicola (strain ATCC BAA-1463 / DSM 18972 / AmH)
Subsystem of Path2Models BMID000000140981, a genome-scale metabolic model of Nautilia profundicola (strain ATCC BAA-1463 / DSM 18972 / AmH). It holds 8 reactions and 8 genes.
The model assigns no subsystems; reactions are grouped by the KEGG pathway of their KEGG reaction, so a group may be only a fragment of its pathway. Arrows are two-way because the pipeline did not curate directions.

- diphosphate(3-) + AMP + phenylacetyl-CoA(4-) <-> CoA + ATP + phenylacetate in the intracellular. Phenylacetate:CoA ligase (EC 6.2.1.-, 6.2.1.30), encoded by NAMH_0989.
- H2O + phenylacetyl-CoA(4-) <-> H(+) + CoA + phenylacetate in the intracellular. R09840 (EC 3.1.2.-), encoded by NAMH_0990.
- 2-oxoglutarate + L-phenylalanine <-> keto-phenylpyruvate + L-glutamate in the intracellular. L-Phenylalanine:2-oxoglutarate aminotransferase (EC 2.6.1.1, 2.6.1.24, 2.6.1.42, 2.6.1.5, 2.6.1.57, 2.6.1.58, 2.6.1.60, 2.6.1.7, 2.6.1.9), encoded by NAMH_1102 or NAMH_0822 or MetaCyc_GH7N_467_MONOMER or MetaCyc_GH7N_818_MONOMER.
- H2O + NAD(+) + L-phenylalanine <-> H(+) + NADH(2-) + NH4(+) + keto-phenylpyruvate in the intracellular. L-phenylalanine:NAD+ oxidoreductase (deaminating) (EC 1.4.1.20, 1.4.1.9), encoded by NAMH_0822 or NAMH_1102.
- H(+) + NADH(2-) + acetyl-CoA(4-) <-> CoA + acetaldehyde + NAD(+) in the intracellular. acetaldehyde:NAD+ oxidoreductase (CoA-acetylating) (EC 1.2.1.10), encoded by MetaCyc_GH7N_1555_MONOMER.
- H(+) + NADH(2-) + phenylacetaldehyde <-> 2-phenylethanol + NAD(+) in the intracellular. Phenylethylalcohol:NAD+ oxidoreductase (EC 1.1.1.1, 1.1.1.90), encoded by MetaCyc_GH7N_720_MONOMER.
- H2O + dioxygen + L-phenylalanine <-> NH4(+) + keto-phenylpyruvate + hydrogen peroxide in the intracellular. L-Phenylalanine:oxygen oxidoreductase (deaminating) (EC 1.4.3.2), encoded by NAMH_0822 or NAMH_1102.
- pyruvate + L-phenylalanine <-> keto-phenylpyruvate + L-alanine zwitterion in the intracellular. L-phenylalanine:pyruvate aminotransferase (EC 2.6.1.58), encoded by NAMH_0822 or NAMH_1102.

Genes: NAMH_0989, NAMH_1102, NAMH_0822, MetaCyc_GH7N_467_MONOMER, MetaCyc_GH7N_818_MONOMER, NAMH_0990, MetaCyc_GH7N_1555_MONOMER, MetaCyc_GH7N_720_MONOMER